Pathway: Histidine metabolism - Janthinobacterium sp. 17J80-10
KEGG pathway jaj00340
Organism: Janthinobacterium sp. 17J80-10 (Prokaryotes > Bacteria > Betaproteobacteria > Janthinobacterium)
Genes are placed on KEGG's reference pathway by orthology. The organism may not use every step.
Class: Metabolism > Amino acid metabolism

## Histidine biosynthesis, PRPP => histidine (module M00026, complete in this genome)
1) 5-Phospho-alpha-D-ribose 1-diphosphate <=> 1-(5-Phospho-D-ribosyl)-ATP. 1-(5-Phospho-D-ribosyl)-ATP + Diphosphate <=> ATP + 5-Phospho-alpha-D-ribose 1-diphosphate (R01071, EC 2.4.2.17). Catalysed by ATP phosphoribosyltransferase: EKL02_17600; ATP phosphoribosyltransferase regulatory subunit: EKL02_12025.
2) 1-(5-Phospho-D-ribosyl)-ATP => Phosphoribosyl-AMP. 1-(5-Phospho-D-ribosyl)-ATP + H2O <=> Phosphoribosyl-AMP + Diphosphate (R04035, EC 3.6.1.31). Catalysed by phosphoribosyl-ATP pyrophosphohydrolase: EKL02_17560.
3) Phosphoribosyl-AMP => 5-(5-Phospho-D-ribosylaminoformimino)-1-(5-phosphoribosyl)-imidazole-4-carboxamide. Phosphoribosyl-AMP + H2O <=> 5-(5-Phospho-D-ribosylaminoformimino)-1-(5-phosphoribosyl)-imidazole-4-carboxamide (R04037, EC 3.5.4.19). Catalysed by phosphoribosyl-AMP cyclohydrolase: hisI (EKL02_17565).
4) 5-(5-Phospho-D-ribosylaminoformimino)-1-(5-phosphoribosyl)-imidazole-4-carboxamide <=> N-(5'-Phospho-D-1'-ribulosylformimino)-5-amino-1-(5''-phospho-D-ribosyl)-4-imidazolecarboxamide (R04640, EC 5.3.1.16). Catalysed by phosphoribosylformimino-5-aminoimidazole carboxamide ribotide isomerase: hisA (EKL02_17575).
5) N-(5'-Phospho-D-1'-ribulosylformimino)-5-amino-1-(5''-phospho-D-ribosyl)-4-imidazolecarboxamide => D-erythro-1-(Imidazol-4-yl)glycerol 3-phosphate. N-(5'-Phospho-D-1'-ribulosylformimino)-5-amino-1-(5''-phospho-D-ribosyl)-4-imidazolecarboxamide + L-Glutamine <=> D-erythro-1-(Imidazol-4-yl)glycerol 3-phosphate + 1-(5'-Phosphoribosyl)-5-amino-4-imidazolecarboxamide + L-Glutamate (R04558, EC 4.3.2.10). Catalysed by imidazole glycerol-phosphate synthase subunit HisF: hisF (EKL02_02200), hisF (EKL02_17570); imidazole glycerol-phosphate synthase subunit HisH: hisH (EKL02_02195), hisH (EKL02_17580).
6) D-erythro-1-(Imidazol-4-yl)glycerol 3-phosphate => 3-(Imidazol-4-yl)-2-oxopropyl phosphate. D-erythro-1-(Imidazol-4-yl)glycerol 3-phosphate <=> 3-(Imidazol-4-yl)-2-oxopropyl phosphate + H2O (R03457, EC 4.2.1.19). Catalysed by imidazoleglycerol-phosphate dehydratase: hisB (EKL02_17585).
7) 3-(Imidazol-4-yl)-2-oxopropyl phosphate <=> L-Histidinol phosphate. L-Histidinol phosphate + 2-Oxoglutarate <=> 3-(Imidazol-4-yl)-2-oxopropyl phosphate + L-Glutamate (R03243, EC 2.6.1.9). Catalysed by histidinol-phosphate aminotransferase: EKL02_03610.
8) L-Histidinol phosphate => L-Histidinol. L-Histidinol phosphate + H2O <=> L-Histidinol + Orthophosphate (R03013, EC 3.1.3.15). Catalysed by histidinol-phosphatase: EKL02_05125.
9) L-Histidinol => L-Histidinal. L-Histidinol + NAD+ <=> L-Histidinal + NADH + H+ (R03012, EC 1.1.1.23). Catalysed by histidinol dehydrogenase: hisD (EKL02_17595).
10) L-Histidinal => L-Histidine. L-Histidinal + H2O + NAD+ <=> L-Histidine + NADH + H+ (R01163, EC 1.1.1.23). Catalysed by histidinol dehydrogenase: hisD.

## Further reactions
* L-Glutamate + L-Cysteine => gamma-L-Glutamyl-L-cysteine. ATP + L-Glutamate + L-Cysteine <=> ADP + Orthophosphate + gamma-L-Glutamyl-L-cysteine (R00894, EC 6.3.2.2). Catalysed by glutamate---cysteine ligase: gshA (EKL02_02700).
* L-Histidine => Hercynine. L-Histidine + 3 S-Adenosyl-L-methionine + H+ <=> Hercynine + 3 S-Adenosyl-L-homocysteine (R01169, EC 2.1.1.44). Catalysed by L-histidine Nalpha-methyltransferase: egtD (EKL02_07640).

## Modules complete in this genome
* Histidine biosynthesis, PRPP => histidine (M00026)
